Solanum_tuberosum_SEED_model (dengxiao01/model_contorl): Glycine, serine and threonine metabolism
Organism: Solanum tuberosum
24 reactions and 26 genes.
The model file names no subsystems; reactions are grouped by the subsystem or pathway that their identifiers have in BiGG, VMH, KEGG or MetaCyc, so a group may be only a fragment of its pathway.

reaction | equation | compartment | EC | gene rule | PMID
rxn00275_d0: Glycine:2-oxoglutarate aminotransferase | 2-Oxoglutarate + Glycine <-> L-Glutamate + Glyoxalate | stroma_0 | 2.6.1.4, 2.6.1.44 | PGSC0003DMT400047918 or (PGSC0003DMT400030976 or PGSC0003DMT400011851 or PGSC0003DMT400033328 or PGSC0003DMT400047918) | -
rxn02914_d0: 3-Phosphoserine:2-oxoglutarate aminotransferase | 2-Oxoglutarate + phosphoserine <-> L-Glutamate + 3-Phosphonooxypyruvate | stroma_0 | 2.6.1.52 | PGSC0003DMT400003869 | -
rxn01101_d0: 3-Phospho-D-glycerate:NAD+ 2-oxidoreductase | NAD + 3-Phosphoglycerate <-> NADH + H+ + 3-Phosphonooxypyruvate | stroma_0 | 1.1.1.95 | PGSC0003DMT400023675 | -
rxn00275_m0: Glycine:2-oxoglutarate aminotransferase | 2-Oxoglutarate + Glycine <-> L-Glutamate + Glyoxalate | mitochondria_0 | 2.6.1.4, 2.6.1.44 | PGSC0003DMT400030976 or PGSC0003DMT400011851 or PGSC0003DMT400033328 or PGSC0003DMT400047918 | -
rxn00337_d0: ATP:L-aspartate 4-phosphotransferase | ATP + L-Aspartate <-> ADP + 4-Phospho-L-aspartate | stroma_0 | 2.7.2.4 | PGSC0003DMT400083218 or PGSC0003DMT400058635 | -
rxn01643_d0: L-Aspartate-4-semialdehyde:NADP+ oxidoreductase (phosphorylating) | NADP + Phosphate + L-Aspartate4-semialdehyde <-> NADPH + H+ + 4-Phospho-L-aspartate | stroma_0 | 1.2.1.11 | PGSC0003DMT400058680 | -
rxn00420_d0: O phospho L serine phosphohydrolase d0 | H2O + phosphoserine <-> Phosphate + L-Serine | stroma_0 | 3.1.3.3 | PGSC0003DMT400078004 | -
rxn00692_d0: 5,10-Methylenetetrahydrofolate:glycine hydroxymethyltransferase | H2O + Glycine + 5-10-Methylenetetrahydrofolate <-> L-Serine + Tetrahydrofolate | stroma_0 | 2.1.2.1 | PGSC0003DMT400061157 or PGSC0003DMT400075571 or PGSC0003DMT400011868 or PGSC0003DMT400005611 or PGSC0003DMT400078666 or PGSC0003DMT400040717 | -
rxn00541_c0: L threonine acetaldehyde lyase glycine forming | L-Threonine <-> Glycine + Acetaldehyde | cytosol_0 | 4.1.2.5 | unknown gene | -
rxn00692_c0: 5,10-Methylenetetrahydrofolate:glycine hydroxymethyltransferase | H2O + Glycine + 5-10-Methylenetetrahydrofolate <-> L-Serine + Tetrahydrofolate | cytosol_0 | 2.1.2.1 | PGSC0003DMT400061157 or PGSC0003DMT400075571 or PGSC0003DMT400011868 or PGSC0003DMT400005611 or PGSC0003DMT400078666 or PGSC0003DMT400040717 | -
rxn00425_c0: serine racemase | L-Serine <-> D-Serine | cytosol_0 | 5.1.1.10, 5.1.1.18 | PGSC0003DMT400037893 or PGSC0003DMT400014918 | -
rxn00166_c0: D-serine ammonia-lyase | D-Serine -> NH3 + Pyruvate | cytosol_0 | 4.3.1.18 | PGSC0003DMT400037893 or PGSC0003DMT400014918 | -
rxn00692_m0: 5,10-Methylenetetrahydrofolate:glycine hydroxymethyltransferase | H2O + Glycine + 5-10-Methylenetetrahydrofolate <-> L-Serine + Tetrahydrofolate | mitochondria_0 | 2.1.2.1 | PGSC0003DMT400061157 or PGSC0003DMT400075571 or PGSC0003DMT400011868 or PGSC0003DMT400005611 or PGSC0003DMT400078666 or PGSC0003DMT400040717 | -
rxn01011_d0: D Glycerate NAD plus 2 oxidoreductase d0 | NAD + Glycerate <-> NADH + H+ + Hydroxypyruvate | stroma_0 | 1.1.1.26, 1.1.1.29, 1.1.1.81 | PGSC0003DMT400015828 | -
rxn01011_x0: D Glycerate NAD plus 2 oxidoreductase x0 | NAD + Glycerate <-> NADH + H+ + Hydroxypyruvate | peroxisome_0 | 1.1.1.26, 1.1.1.29, 1.1.1.81 | PGSC0003DMT400015828 | -
rxn00424_x0: L-Serine:glyoxylate aminotransferase | Glyoxalate + L-Serine <-> Glycine + Hydroxypyruvate | peroxisome_0 | 2.6.1.45 | PGSC0003DMT400011851 | -
rxn00275_x0: Glycine:2-oxoglutarate aminotransferase | 2-Oxoglutarate + Glycine <-> L-Glutamate + Glyoxalate | peroxisome_0 | 2.6.1.4, 2.6.1.44 | PGSC0003DMT400047918 or (PGSC0003DMT400030976 or PGSC0003DMT400011851 or PGSC0003DMT400033328 or PGSC0003DMT400047918) | -
rxn01102_d0: ATP:(R)-glycerate 3-phosphotransferase | ATP + Glycerate -> ADP + H+ + 3-Phosphoglycerate | stroma_0 | 2.7.1.31 | PGSC0003DMT400006578 | -
rxn01301_d0: L-Homoserine:NAD+ oxidoreductase | NAD + L-Homoserine <-> NADH + H+ + L-Aspartate4-semialdehyde | stroma_0 | 1.1.1.3 | (PGSC0003DMT400083218 or PGSC0003DMT400058635) or PGSC0003DMT400083218 | -
rxn01302_d0: L-Homoserine:NADP+ oxidoreductase | NADP + L-Homoserine <-> NADPH + H+ + L-Aspartate4-semialdehyde | stroma_0 | 1.1.1.3 | (PGSC0003DMT400083218 or PGSC0003DMT400058635) or PGSC0003DMT400083218 | -
rxn01643_c0: L-Aspartate-4-semialdehyde:NADP+ oxidoreductase (phosphorylating) | NADP + Phosphate + L-Aspartate4-semialdehyde <-> NADPH + H+ + 4-Phospho-L-aspartate | cytosol_0 | 1.2.1.11 | PGSC0003DMT400058680 | -
rxn19905_d0: homoserine kinase d0 | ATP + L-Homoserine -> ADP + H+ + O-Phospho-L-homoserine | stroma_0 | 2.7.1.39 | PGSC0003DMT400065110 | -
rxn01069_d0: O phospho L homoserine phosphate lyase adding waterL threonine forming d0 | H2O + O-Phospho-L-homoserine <-> Phosphate + L-Threonine | stroma_0 | 4.2.3.1, 4.2.99.2 | PGSC0003DMT400006366 or PGSC0003DMT400012522 | -
rxn00737_d0: L threonine ammonia lyase 2 oxobutanoate forming d0 | L-Threonine -> NH3 + 2-Oxobutyrate | stroma_0 | 4.3.1.19 | PGSC0003DMT400097557 or PGSC0003DMT400045363 or PGSC0003DMT400072658 | -